Lysine biosynthesis in Lactococcus lactis
Subsystem of 1358.0 (lanl/friendlyNets), a genome-scale metabolic model of Lactococcus lactis. It holds 12 reactions and 7 genes.
The model file names no subsystems; reactions are grouped by the subsystem or pathway that their identifiers have in BiGG, VMH, KEGG or MetaCyc, so a group may be only a fragment of its pathway.

1. Acetyl-L,L-diaminopimelate aminotransferase, EC 2.6.1.-
   N-acetyl-LL-2,6-diaminopimelate + 2-Oxoglutarate <=> L-Glutamate + L-2-Acetamido-6-oxopimelate  (cytosol)
   Genes: WP_129881236.1

2. N6-Acetyl-LL-2,6-diaminoheptanedioate amidohydrolase, EC 3.5.1.47
   H2O + N-acetyl-LL-2,6-diaminopimelate <=> LL-2,6-Diaminopimelate + Acetate  (cytosol)
   Genes: WP_129881365.1

3. LL-2,6-Diaminoheptanedioate 2-epimerase, EC 5.1.1.7
   LL-2,6-Diaminopimelate => meso-2,6-Diaminopimelate  (cytosol)

4. meso-2,6-diaminoheptanedioate carboxy-lyase (L-lysine-forming), EC 4.1.1.20
   meso-2,6-Diaminopimelate + H+ => CO2 + L-Lysine  (cytosol)
   Genes: WP_129881671.1

5. UDP-N-acetylmuramoyl-L-alanyl-D-glutamate:(L)-meso-2,6-diaminoheptanedioate gamma-ligase (ADP-forming), EC 6.3.2.13
   ATP + meso-2,6-Diaminopimelate + UDP-N-acetylmuramoyl-L-alanyl-D-glutamate => ADP + Phosphate + H+ + UDP-N-acetylmuramoyl-L-alanyl-D-gamma-glutamyl-meso-2-6-diaminopimelate  (cytosol)

6. UDP-N-acetylmuramoyl-L-alanyl-D-glutamyl-meso-2,6-diaminoheptanedioate:D-alanyl-D-alanine ligase(ADP-forming), EC 6.3.2.10, 6.3.2.15
   ATP + Ala-Ala + UDP-N-acetylmuramoyl-L-alanyl-D-gamma-glutamyl-meso-2-6-diaminopimelate => ADP + Phosphate + H+ + UDP-N-acetylmuramoyl-L-alanyl-D-glutamyl-6-carboxy-L-lysyl-D-alanyl- D-alanine  (cytosol)
   Genes: WP_129881401.1

7. L-aspartate-4-semialdehyde hydro-lyase [adding pyruvate and cyclizing; (2S,4S)-4-hydroxy-2,3,4,5-tetrahydrodipicolinate-forming], EC 4.3.3.7
   Pyruvate + L-Aspartate4-semialdehyde <=> (2S,4S)-4-Hydroxy-2,3,4,5-tetrahydrodipicolinate + H2O + H+  (cytosol)
   Genes: WP_129880963.1

8. 2,3,4,5-tetrahydrodipicolinate:NADP+ 4-oxidoreductase
   H2O + NADP + tetrahydrodipicolinate <=> NADPH + H+ + (2S,4S)-4-Hydroxy-2,3,4,5-tetrahydrodipicolinate  (cytosol)
   Genes: WP_003130702.1

9. 2,3,4,5-tetrahydrodipicolinate:NAD+ 4-oxidoreductase, EC 1.17.1.8
   H2O + NAD + tetrahydrodipicolinate <=> NADH + H+ + (2S,4S)-4-Hydroxy-2,3,4,5-tetrahydrodipicolinate  (cytosol)
   Genes: WP_003130702.1

10. rxn03012, EC 3.5.99.-
   L-2-Amino-6-oxopimelate => H2O + H+ + tetrahydrodipicolinate  (cytosol)

11. Acetyl-CoA:L-2,3,4,5-tetrahydrodipicolinate N2-acetyltransferase, EC 2.3.1.89
   tetrahydrodipicolinate + H2O + Acetyl-CoA => CoA + L-2-Acetamido-6-oxopimelate  (cytosol)
   Genes: WP_010905260.1

12. 2,3,4,5-Tetrahydrodipicolinate:NADP+ oxidoreductase, EC 1.3.1.26
   NADP + tetrahydrodipicolinate <=> NADPH + H+ + Dihydrodipicolinate  (cytosol)
   Genes: WP_003130702.1